Pathway: Lipopolysaccharide biosynthesis - Mycobacterium tuberculosis CTRI-2
KEGG pathway mto00540
Organism: Mycobacterium tuberculosis CTRI-2 (Prokaryotes > Bacteria > Actinomycetota > Mycobacterium)
Projected from a reference pathway through KEGG orthologs, so not all of it need apply to this organism.
Class: Metabolism > Glycan biosynthesis and metabolism

Reactions:
- Sedoheptulose 7-phosphate <=> D-glycero-beta-D-manno-Heptose 7-phosphate (R05645, EC 5.3.1.28). Catalysed by D-sedoheptulose 7-phosphate isomerase: gmhA (MTCTRI2_0116).
- D-glycero-beta-D-manno-Heptose 1,7-bisphosphate => D-glycero-beta-D-manno-Heptose 1-phosphate. D-glycero-beta-D-manno-Heptose 1,7-bisphosphate + H2O <=> D-glycero-beta-D-manno-Heptose 1-phosphate + Orthophosphate (R05647, EC 3.1.3.82). Catalysed by D-glycero-D-manno-heptose 1,7-bisphosphate phosphatase: gmhB (MTCTRI2_0117).
- Sedoheptulose 7-phosphate <=> D-glycero-alpha-D-manno-Heptose 7-phosphate (R09769, EC 5.3.1.28). Catalysed by D-sedoheptulose 7-phosphate isomerase: gmhA.
- D-glycero-alpha-D-manno-Heptose 7-phosphate => D-glycero-alpha-D-manno-Heptose 1,7-bisphosphate. D-glycero-alpha-D-manno-Heptose 7-phosphate + ATP <=> D-glycero-alpha-D-manno-Heptose 1,7-bisphosphate + ADP (R09770, EC 2.7.1.168). Catalysed by D-glycero-alpha-D-manno-heptose-7-phosphate kinase: hddA (MTCTRI2_0118).
- D-glycero-alpha-D-manno-Heptose 1,7-bisphosphate => D-glycero-alpha-D-manno-Heptose 1-phosphate. D-glycero-alpha-D-manno-Heptose 1,7-bisphosphate + H2O <=> D-glycero-alpha-D-manno-Heptose 1-phosphate + Orthophosphate (R09771, EC 3.1.3.83). Catalysed by D-glycero-D-manno-heptose 1,7-bisphosphate phosphatase: gmhB.
